AAA041L13Balanced (celawson87/reverseEcology): D-ribose utilization
Organism: an organism or community that the file does not name
3 reactions and 1 gene.

reaction | equation | compartment | EC | gene rule | PMID
Deoxyribose transport via ABC system | H2O [cytoplasm] + ATP [cytoplasm] + Thyminose [extracellular] => H+ [cytoplasm] + Phosphate [cytoplasm] + ADP [cytoplasm] + Thyminose [cytoplasm] | several | 3.6.3.17 | unknown genes and kb|g.236169.CDS.927 and unknown gene | -
D-Ribose ABC transport | H2O [cytoplasm] + ATP [cytoplasm] + D-Ribose [extracellular] => H+ [cytoplasm] + Phosphate [cytoplasm] + ADP [cytoplasm] + D-Ribose [cytoplasm] | several | 3.6.3.17 | unknown genes and kb|g.236169.CDS.927 and unknown gene | -
D-ribose transport out via ABC system | H2O [cytoplasm] + ATP [cytoplasm] + D-Ribose [cytoplasm] => H+ [cytoplasm] + Phosphate [cytoplasm] + ADP [cytoplasm] + D-Ribose [extracellular] | several | 3.A.1.2.- | unknown genes and kb|g.236169.CDS.927 and unknown gene | -